Pathway: RNA polymerase - Halomonas sp. XH26
KEGG pathway haxh03020
Organism: Halomonas sp. XH26 (Prokaryotes > Bacteria > other Gammaproteobacteria > Halomonas)
Projected from a reference pathway through KEGG orthologs, so not all of it need apply to this organism.
Only part of this genome's gene assignments is listed here.
Class: Genetic Information Processing > Transcription

[Genes]
  rpoA (J4377_01170): DNA-directed RNA polymerase subunit alpha [K03040; EC 2.7.7.6]
  rpoB (J4377_01010): DNA-directed RNA polymerase subunit beta [K03043; EC 2.7.7.6]
  rpoC (J4377_01015): DNA-directed RNA polymerase subunit beta' [K03046; EC 2.7.7.6]
  rpoZ (J4377_18435): DNA-directed RNA polymerase subunit omega [K03060; EC 2.7.7.6]
